One subsystem of Rhodobacter_sphaeroides_metabolic_model_iRsp1140 (Fxe/biomodels), a genome-scale metabolic model of Cereibacter sphaeroides: 16 reactions and 17 genes.

reaction | equation | compartment | EC | gene rule | PMID
ATP phosphoribosyltransferase | 1-(5-Phospho-D-ribosyl)-ATP + Diphosphate ⇌ ATP + 5-Phospho-alpha-D-ribose1-diphosphate | cytosol | - | RSP_3549 | -
phosphoribosyl-ATP pyrophosphatase | 1-(5-Phospho-D-ribosyl)-ATP + H2O → Phosphoribosyl-AMP + Diphosphate + H | cytosol | - | RSP_2241 | -
phosphoribosyl-AMP cyclohydrolase | Phosphoribosyl-AMP + H2O ⇌ 5-(5-Phospho-D-ribosylaminoformimino)-1-(5-phosphoribosyl)- | cytosol | - | RSP_2627 | -
1-(5-phosphoribosyl)-5-[(5-phosphoribosylamino)methylideneamino] imidazole-4-carboxamide isomerase | 5-(5-Phospho-D-ribosylaminoformimino)-1-(5-phosphoribosyl)- ⇌ N-(5'-Phospho-D-1'-ribulosylformimino)-5-amino-1-(5''-phospho-D- | cytosol | - | RSP_2243 | -
imidazole glycerol phosphate synthase subunit HisH | N-(5'-Phospho-D-1'-ribulosylformimino)-5-amino-1-(5''-phospho-D- + L-Glutamine → D-erythro-1-(Imidazol-4-yl)glycerol3-phosphate + 1-(5'-Phosphoribosyl)-5-amino-4-imidazolecarboxamide + L-Glutamate + H | cytosol | - | RSP_2242 and RSP_2245 | -
histidinol-phosphate aminotransferase | L-Histidinolphosphate + 2-Oxoglutarate ⇌ 3-(Imidazol-4-yl)-2-oxopropylphosphate + L-Glutamate | cytosol | - | RSP_1984 or RSP_2284 | -
imidazoleglycerol-phosphate dehydratase | D-erythro-1-(Imidazol-4-yl)glycerol3-phosphate → 3-(Imidazol-4-yl)-2-oxopropylphosphate + H2O | cytosol | - | RSP_2246 | -
urocanase | 4-Imidazolone-5-propanoate ⇌ Urocanate + H2O | cytosol | - | RSP_2936 | -
imidazolonepropionase | 4-Imidazolone-5-propanoate + H2O → N-Formimino-L-glutamate | cytosol | - | RSP_2934 | -
N-formimino-L-glutamate deiminase | N-Formimino-L-glutamate + H2O ⇌ N-Formyl-L-glutamate + NH3 | cytosol | - | RSP_2933 | -
nitrilotriacetate monooxygenase component B | 4-Imidazolone-5-propanoate + Oxygen + H2O → Hydantoin-5-propionate + H2O2 | cytosol | - | RSP_2607 | -
RXN1089 | Hydantoin-5-propionate + H2O → N-Carbamyl-L-glutamate | cytosol | - | none (spontaneous) | -
RXN1272 | L-Histidinolphosphate + H2O → L-Histidinol + Orthophosphate | cytosol | - | RSP_2246 | -
histidinol dehydrogenase | L-Histidinol + 2 NAD + H2O ⇌ L-Histidine + 2 NADH + 3 H | cytosol | - | RSP_0632 or RSP_2155 | -
histidine ammonia-lyase | L-Histidine → Urocanate + NH3 | cytosol | - | RSP_2935 | -
L-histidine carboxy-lyase (histamine-forming) | L-Histidine + H → Histamine + CO2 | cytosol | - | ? | -

Subsystem: Histidine metabolism